Carotenoid biosynthesis in Corynebacterium ulcerans
Subsystem of 65058.66 (emmamglass/PATHGENN), a genome-scale metabolic model of Corynebacterium ulcerans. It holds 3 reactions and 1 gene.
The model file names no subsystems; reactions are grouped by the subsystem or pathway that their identifiers have in BiGG, VMH, KEGG or MetaCyc, so a group may be only a fragment of its pathway.
Gene identifiers with a prefix, such as cul:CULC22_02324, appear to be sequence matches in KEGG and can belong to other species.

1. Prephytoene-Diphosphate Synthase, EC 2.5.1.32, 2.5.1.99
   2 Geranylgeranyl diphosphate => PPi + H+ + Prephytoene diphosphate  (cytosol)
   Genes: cul:CULC22_02324

2. Prephytoene-Diphosphate Synthase, EC 2.5.1.32
   Prephytoene diphosphate <=> 15-cis-Phytoene + PPi + H+  (cytosol)
   Genes: cul:CULC22_02324

3. PSase, EC 2.5.1.32
   Prephytoene diphosphate <=> Phytoene + PPi + H+  (cytosol)
   Genes: cul:CULC22_02324